metaCycRxns (SysBioChalmers/RAVEN): L-histidine degradation I
Organism: an organism or community that the file does not name
4 reactions.

1. L-Histidine ammonia-lyase, EC 4.3.1.3
   L-Histidine => NH3 + Urocanate

2. 4,5-Dihydro-4-oxo-5-imidazolepropanoate hydro-lyase, EC 4.2.1.49
   Urocanate + H2O => 4-Imidazolone-5-propanoate

3. 4-imidazolone-5-propanoate amidohydrolase, EC 3.5.2.7
   4-Imidazolone-5-propanoate + H2O => N-Formimino-L-glutamate
   Evidence: PMID 16990261

4. N-Formimino-L-glutamate formiminohydrolase, EC 3.5.3.8
   N-Formimino-L-glutamate + H2O => Formamide + L-Glutamate